One subsystem of GCA_001314995.1 (dienerlab/2026_strain_course), a genome-scale metabolic model of an organism or community that the file does not name: 3 reactions and 1 gene.

1. NADPH:oxidized-thioredoxin oxidoreductase, EC 1.8.1.9
   H+ + NADPH + trdox => NADP + trdrd  (cytosol)
   Genes: CP012938_1_4492

2. L-cysteine,glutathione:NADP+ oxidoreductase (disulfide-forming), EC 1.8.1.9
   NADPH + S-Glutathionyl-L-cysteine => GSH + NADP + L-Cysteine  (cytosol)
   Genes: CP012938_1_4492

3. methaneselenol:NADP+ oxidoreductase, EC 1.8.1.9
   2 H+ + 2 NADPH + Methylselenic acid => 2 H2O + 2 NADP + Methaneselenol  (cytosol)
   Genes: CP012938_1_4492

Subsystem: thioredoxin pathway